HOT1A3_Union_nogap_model_SEED_model (wosnat/HOT1A3-model): Carotenoid biosynthesis
Organism: an organism or community that the file does not name
8 reactions and 4 genes.
The model file names no subsystems; reactions are grouped by the subsystem or pathway that their identifiers have in BiGG, VMH, KEGG or MetaCyc, so a group may be only a fragment of its pathway.

reaction | equation | compartment | EC | gene rule | PMID
rxn07368_c0: rxn07368 | O2 + Spheroidene → H2O + Spheroidenone | cytosol_0 | 1.-.-.- | ACZ81_RS05655 | -
rxn07355_c0: S adenosyl L methionine demethylspheroidene O methyltransferase | S-Adenosyl-L-methionine + Hydroxyspirilloxanthin ⇌ S-Adenosyl-homocysteine + H+ + Spirilloxanthin | cytosol_0 | 2.1.1.-, 2.1.1.210 | ACZ81_RS13490 or ACZ81_RS08365 | -
rxn07352_c0: S adenosyl L methionine demethylspheroidene O methyltransferase | S-Adenosyl-L-methionine + 3,4-Dehydrorhodopin ⇌ S-Adenosyl-homocysteine + H+ + Anhydrorhodovibrin | cytosol_0 | 2.1.1.-, 2.1.1.210 | ACZ81_RS13490 or ACZ81_RS08365 | -
rxn07356_c0: rxn07356 | O2 + Spirilloxanthin → H2O + 2-Ketospirilloxanthin | cytosol_0 | 1.-.-.- | ACZ81_RS05655 | -
rxn07357_c0: rxn07357 | O2 + 2-Ketospirilloxanthin → H2O + 2,2'-Diketospirilloxanthin | cytosol_0 | 1.-.-.- | ACZ81_RS05655 | -
rxn04757_c0: violaxanthin-neoxanthin isomerase (epoxide-opening) | Violaxanthin ⇌ Neoxanthin | cytosol_0 | 5.3.99.9 | ACZ81_RS01630 | -
rxn04760_c0: violaxanthin neoxanthin isomerase epoxide opening | 9'-cis-Neoxanthin ⇌ 9-cis-Violaxanthin | cytosol_0 | 5.3.99.9 | ACZ81_RS01630 | -
rxn07369_c0: rxn07369 | O2 + Hydroxyspheroidene → H2O + Hydroxyspheroidenone | cytosol_0 | 1.-.-.- | ACZ81_RS05655 | -

Genes: ACZ81_RS05655, ACZ81_RS13490, ACZ81_RS08365, ACZ81_RS01630